GCA_003315195.1 (dienerlab/2026_strain_course): staphylopine biosynthesis
Organism: an organism or community that the file does not name
5 reactions and 4 genes.

- L-Glutamine <-> D-Glutamine in the cytosol. glutamine racemase (EC 5.1.1.10, 5.1.1.1), encoded by QNRV01000008_1_47 or QNRV01000009_1_59 or QNRV01000010_1_5 or QNRV01000026_1_14.
- L-Serine <-> D-Serine in the cytosol. serine racemase (EC 5.1.1.10, 5.1.1.1), encoded by QNRV01000008_1_47 or QNRV01000009_1_59 or QNRV01000010_1_5 or QNRV01000026_1_14.
- Ornithine <-> D-Ornithine in the cytosol. ornithine racemase (EC 5.1.1.10, 5.1.1.1), encoded by QNRV01000008_1_47 or QNRV01000009_1_59 or QNRV01000010_1_5 or QNRV01000026_1_14.
- L-Cysteine <-> D-Cysteine in the cytosol. 2-Amino-3-mercaptopropionic acid racemase (EC 5.1.1.10, 5.1.1.1), encoded by QNRV01000008_1_47 or QNRV01000009_1_59 or QNRV01000010_1_5 or QNRV01000026_1_14.
- L-Amino acid <-> D-Amino acid in the cytosol. amino-acid racemase (EC 5.1.1.10, 5.1.1.1), encoded by QNRV01000008_1_47 or QNRV01000009_1_59 or QNRV01000010_1_5 or QNRV01000026_1_14.